Taurine and hypotaurine metabolism in Thauera sp. (strain MZ1T)
Subsystem of Path2Models BMID000000140233, a genome-scale metabolic model of Thauera sp. (strain MZ1T). It holds 5 reactions and 13 genes.
The model assigns no subsystems; reactions are grouped by the KEGG pathway of their KEGG reaction, so a group may be only a fragment of its pathway. Arrows are two-way because the pipeline did not curate directions.

1. L-glutamate:NAD+ oxidoreductase (deaminating) (MNXR32818_i), EC 1.4.1.2, 1.4.1.3, 1.4.1.4
   H2O + NAD(+) + L-glutamate <-> H(+) + NADH(2-) + NH4(+) + 2-oxoglutarate  (intracellular)
   Genes: Tmz1t_1660 or Tmz1t_1333 or Tmz1t_0452 or Tmz1t_0842 or Tmz1t_0843 or MetaCyc_GHEJ_1678_MONOMER

2. L-Alanine:NAD+ oxidoreductase (deaminating) (MNXR621_i), EC 1.4.1.1
   H2O + L-alanine zwitterion + NAD(+) <-> H(+) + NADH(2-) + NH4(+) + pyruvate  (intracellular)
   Genes: Tmz1t_2579

3. acetyl-CoA:phosphate acetyltransferase (MNXR4502_i), EC 2.3.1.8
   CoA + acetyl phosphate(2-) <-> acetyl-CoA(4-) + phosphate  (intracellular)
   Genes: Tmz1t_3607 or MetaCyc_GHEJ_349_MONOMER or MetaCyc_GHEJ_3570_MONOMER

4. (5-L-glutamyl)-peptide:taurine 5-glutamyltransferase (MNXR59275_i), EC 2.3.2.2
   taurine + (5-L-Glutamyl)-peptide <-> a peptide + 5-Glutamyl-taurine  (intracellular)
   Genes: Tmz1t_3609

5. ATP:acetate phosphotransferase (MNXR390_i), EC 2.7.2.1, 2.7.2.15
   acetyl phosphate(2-) + ADP <-> acetate + ATP  (intracellular)
   Genes: Tmz1t_3608 or MetaCyc_GHEJ_3571_MONOMER

Genes: Tmz1t_1660, Tmz1t_1333, Tmz1t_0452, Tmz1t_0842, Tmz1t_0843, MetaCyc_GHEJ_1678_MONOMER, Tmz1t_3607, MetaCyc_GHEJ_349_MONOMER, MetaCyc_GHEJ_3570_MONOMER, Tmz1t_3609, Tmz1t_3608, MetaCyc_GHEJ_3571_MONOMER, Tmz1t_2579